Reactions with no subsystem in Acinetobacter baumannii strain 470.3106
Subsystem of iCN718 strain model 470.3106, a genome-scale metabolic model of Acinetobacter baumannii strain 470.3106. It holds 67 reactions and 29 genes.

- GTP C10H12N5O14P3 + H+ + D-Mannose 1-phosphate ⇌ GDP-D-mannose + Diphosphate in the cytosol. Mannose 1 phosphate guanylyltransferase (EC 2.7.7.13), no gene assigned.
- 2.794 DTDP-L-rhamnose + 0.265 GDP-D-mannose + 2.117 D-Glucose → 2.794 DTDP C10H13N2O11P2 + 0.265 UDP C9H11N2O12P2 in the cytosol. EXOPOLYS, no gene assigned.
- ATP C10H12N5O13P3 + UMP C9H11N2O9P ⇌ ADP C10H12N5O10P2 + UDP C9H11N2O12P2 in the cytosol. UMP kinase (EC 2.7.4.14, 2.7.4.22, 2.7.4.4), encoded by ABAYE2062 or ABAYE1577.
- Hydroxypyruvate ⇌ 2-Hydroxy-3-oxopropanoate in the cytosol. Hydroxypyruvate isomerase (EC 5.3.1.22), encoded by ABAYE3188.
- L-Aspartate + H2O + O2 → Hydrogen peroxide + Ammonium + Oxaloacetate in the cytosol. L-aspartate oxidase (EC 1.4.3.16, 1.4.3.2), encoded by ABAYE0935.
- Coproporphyrinogen III + 2 H+ + O2 → 2 CO2 + 2 H2O + Protoporphyrinogen IX in the cytosol. Coproporphyrinogen oxidase (O2 required) (EC 1.3.3.3), encoded by ABAYE0378.
- Acetate [extracellular space] → Acetate [cytosol]. Acetate transporter, no gene assigned.
- Phosphate [cytosol] → Phosphate [extracellular space]. Inorganic phosphate exchange, diffusion, encoded by ABAYE2820.
- 4 Hydroxy 2 oxoglutarate C5H4O6 ⇌ Glyoxylate + Pyruvate in the cytosol. 2-dehydro-3-deoxy-phosphogluconate aldolase (EC 4.1.3.16, 4.1.3.42), encoded by ABAYE3280.
- Glyoxylate + H+ + NADH ⇌ Glycolate C2H3O3 + NAD+ in the cytosol. Glycolate dehydrogenase (NAD) (EC 1.1.1.26, 1.1.1.29, 1.1.1.79), no gene assigned.
- Glyoxylate + H+ + NADPH ⇌ Glycolate C2H3O3 + NADP+ in the cytosol. Glycolate dehydrogenase (NADP) (EC 1.1.1.79), no gene assigned.
- Methylisocitrate ⇌ Pyruvate + Succinate in the cytosol. Methylisocitrate lyase (EC 4.1.3.30), encoded by ABAYE3793.
- 2-(alpha-Hydroxyethyl)thiamine diphosphate + Pyruvate → (S)-2-Acetolactate + Thiamine diphosphate in the cytosol. Acetolactate synthase (step 2), encoded by (ABAYE2836 or ABAYE3239 or ABAYE3240) or ABAYE1030 or ABAYE0157 or (ABAYE1947 and ABAYE1948).
- 2-(alpha-Hydroxyethyl)thiamine diphosphate ⇌ Acetaldehyde + Thiamine diphosphate in the cytosol. PDC, encoded by ABAYE1030.
- 5-l-glutamyl-peptide + Taurine C2H7NO3S → 5-l-glutamyl-taurine + Peptide in the cytosol. GGTP1, encoded by ABAYE2905.
- 5-l-glutamyl-peptide + Se-methylselenocysteine → Gamma-gamma-se-methylselenocysteine + Peptide in the cytosol. GGTP2, encoded by ABAYE2905.
- (R)-3-Hydroxybutyryl-CoA ⇌ Crotonoyl-CoA + H2O in the cytosol. (3R)-3-Hydroxybutanoyl-CoA hydro-lyase (EC 4.2.1.55), encoded by ABAYE2836 or ABAYE3239 or ABAYE3240.
- 2-Oxoglutarate + L-Valine ⇌ 3-Methyl-2-oxobutanoate + L-Glutamate in the cytosol. Valine transaminase (EC 2.6.1.42, 2.6.1.6), encoded by ABAYE0483.
- 0.488 L-Alanine + 0.281 L-Arginine + 0.229 L-Asparagine + 0.229 L-Aspartate + 40 ATP C10H12N5O13P3 + 0.087 L-Cysteine + 0.25 L-Glutamine + 0.25 L-Glutamate + 0.582 Glycine + 0.09 L-Histidine + 0.276 L-Isoleucine + 0.428 L-Leucine + 0.326 L-Lysine + 0.146 L-Methionine + 0.176 L-Phenylalanine + 0.21 L-Proline + 0.205 L-Serine + 0.241 L-Threonine + 0.054 L-Tryptophan + 0.131 L-Tyrosine + 0.402 L-Valine → 40 ADP C10H12N5O10P2 + 40 Phosphate + protein in the cytosol. PROTEIN, no gene assigned.
- 5-Formyltetrahydrofolate + 2 H+ ⇌ H2O + 5,10-Methenyltetrahydrofolate in the cytosol. MTAM_1, no gene assigned.
- Sodium [extracellular space] ⇌ Sodium [cytosol]. Sodium transport (uniport), no gene assigned.
- O2 [extracellular space] ⇌ O2 [cytosol]. O2 transport  diffusion, no gene assigned.
- Farnesyl diphosphate + 8 Isopentenyl diphosphate → 8 Diphosphate + Undecaprenyl diphosphate in the cytosol. Undecaprenyl diphosphate synthase (EC 2.5.1, 2.5.1.31, 2.5.1.), no gene assigned.
- 4-(cytidine 5'-diphospho)-2-C-methyl-D-erythritol + ATP C10H12N5O13P3 → 2-phospho-4-(cytidine 5'-diphospho)-2-C-methyl-D-erythritol + ADP C10H12N5O10P2 + H+ in the cytosol. 4-(cytidine 5'-diphospho)-2-C-methyl-D-erythritol kinase (EC 2.7.1.148), no gene assigned.
- Isopentenyl diphosphate → Dimethylallyl diphosphate in the cytosol. Isopentenyl-diphosphate D-isomerase (EC 5.3.3.2), no gene assigned.
- 1-hydroxy-2-methyl-2-(E)-butenyl 4-diphosphate + H+ + NADH → Dimethylallyl diphosphate + H2O + NAD+ in the cytosol. 1-hydroxy-2-methyl-2-(E)-butenyl 4-diphosphate reductase (dmpp) (EC 1.17.1.2), no gene assigned.
- ADP C10H12N5O10P2 [cytosol] + 4 H+ [extracellular space] + Phosphate [cytosol] ⇌ ATP C10H12N5O13P3 [cytosol] + H2O [cytosol] + 3 H+ [cytosol]. ATP synthase (four protons for one ATP) (EC 3.6.3.14), no gene assigned.
- 1-Pyrroline-5-carboxylate + 2 H2O + NADP+ → L-Glutamate + H+ + NADH in the cytosol. PYR5CD2, no gene assigned.
- L-Arabinose [extracellular space] → L-Arabinose [cytosol]. L arabinoase extracellular transport, no gene assigned.
- ATP C10H12N5O13P3 [cytosol] + D-Galactose [extracellular space] + H2O [cytosol] → ADP C10H12N5O10P2 [cytosol] + D-Galactose [cytosol] + H+ [cytosol] + Phosphate [cytosol]. D-galactose transport via ABC system (EC 3.6.3.17), no gene assigned.
- ATP C10H12N5O13P3 [cytosol] + H2O [cytosol] + D-Mannose [extracellular space] → ADP C10H12N5O10P2 [cytosol] + H+ [cytosol] + D-Mannose [cytosol] + Phosphate [cytosol]. Mannose transport via ABC transporter, no gene assigned.
- Glycerol [cytosol] → Glycerol [extracellular space]. Glycerol transport via channel, no gene assigned.
- D-Xylose [extracellular space] → D-Xylose [cytosol]. D xylose reversible transport, no gene assigned.
- ATP C10H12N5O13P3 [cytosol] + H2O [cytosol] + D-Ribose [extracellular space] → ADP C10H12N5O10P2 [cytosol] + H+ [cytosol] + Phosphate [cytosol] + D-Ribose [cytosol]. D-ribose transport via ABC system (EC 3.6.3.17), no gene assigned.
- ATP C10H12N5O13P3 [cytosol] + H2O [cytosol] + L-Rhamnose [extracellular space] → ADP C10H12N5O10P2 [cytosol] + H+ [cytosol] + Phosphate [cytosol] + L-Rhamnose [cytosol]. L-rhamnose transport (ATP-dependent), no gene assigned.
- D-Aspartate [cytosol] → D-Aspartate [extracellular space]. D-aspartate transport, extracellular, no gene assigned.
- ATP C10H12N5O13P3 [cytosol] + H2O [cytosol] + Maltotriose C18H32O16 [extracellular space] → ADP C10H12N5O10P2 [cytosol] + H+ [cytosol] + Maltotriose C18H32O16 [cytosol] + Phosphate [cytosol]. Maltotriose transport via ABC system (EC 3.6.3), no gene assigned.
- ATP C10H12N5O13P3 [cytosol] + H2O [cytosol] + Myo-Inositol [extracellular space] → ADP C10H12N5O10P2 [cytosol] + H+ [cytosol] + Myo-Inositol [cytosol] + Phosphate [cytosol]. Inositol transport in via ABC transport, no gene assigned.
- H+ [extracellular space] + Propionate (n-C3:0) [extracellular space] → H+ [cytosol] + Propionate (n-C3:0) [cytosol]. Propionate transport inout via proton symport, no gene assigned.
- H+ [extracellular space] + D-Malate [extracellular space] → H+ [cytosol] + D-Malate [cytosol]. D malate transport in via proton symport, no gene assigned.
- H+ [extracellular space] + Pyruvate [extracellular space] → H+ [cytosol] + Pyruvate [cytosol]. Pyruvate transport in via proton symport, no gene assigned.
- L-Lactate [extracellular space] ⇌ L-Lactate [cytosol]. LACLt2, encoded by ABAYE3799.
- 2-Oxobutanoate [extracellular space] ⇌ 2-Oxobutanoate [cytosol]. 2-Oxobutanoate transport (transport mechanism unknown - evidence from biolog data), no gene assigned.
- 2-Oxobutanoate + CoA → Formate + Propanoyl-CoA in the cytosol. 2-Oxobutanoate formate lyase (EC 2.3.1, 2.3.1.54), no gene assigned.
- ATP C10H12N5O13P3 + Formate + N1-(5-Phospho-D-ribosyl)glycinamide → ADP C10H12N5O10P2 + N2-Formyl-N1-(5-phospho-D-ribosyl)glycinamide + H+ + Phosphate in the cytosol. GAR transformylase-T (EC 2.1.2, 2.1.2.-), encoded by ABAYE2179.
- N2-Formyl-N1-(5-phospho-D-ribosyl)glycinamide + 3 H+ + 5,6,7,8-Tetrahydrofolate → N1-(5-Phospho-D-ribosyl)glycinamide + H2O + 5,10-Methenyltetrahydrofolate in the cytosol. FGFT, encoded by ABAYE0888 or ABAYE2179.
- Adenosine + Phosphate ⇌ Adenine + Alpha-D-Ribose 1-phosphate in the cytosol. Purine-nucleoside phosphorylase (Adenosine) (EC 2.4.2.1), encoded by ABAYE0062.
- Glycine + H2O + O2 → Glyoxylate + Hydrogen peroxide + Ammonium in the cytosol. Glycine oxidase (EC 1.4.3.19, 1.4.3.3), encoded by ABAYE2910.
- 2 Hydrogen peroxide → 2 H2O + 2 O2 in the cytosol. HPOXR, no gene assigned.
- 2-Methylcitrate → Methylisocitrate in the cytosol. Methyl cis aconitase, no gene assigned.
- H+ + Malonyl CoA C24H33N7O19P3S + NADPH → 3-oxopropionyl-CoA + H2O + NADP+ in the cytosol. 3-oxopropionyl-CoA:NAD+ oxidoreductase, no gene assigned.
- 3-oxopropionyl-CoA + H+ + NADPH → 3-Hydroxypropionyl-CoA + NADP+ in the cytosol. 3-hydroxypropionyl-CoA:NADP+ oxidoreductase (EC 1.1.1.-), no gene assigned.
- Citrate → Acetate + Oxaloacetate in the cytosol. Citrate lyase (EC 4.1.3.6), no gene assigned.
- D-Glucose + NADP+ → D-Gluconate + NADPH in the cytosol. GLCD, encoded by ABAYE0351.
- Phosphoenolpyruvate [cytosol] + D-Xylose [extracellular space] → Pyruvate [cytosol] + D-Xylulose 5-phosphate [cytosol]. ARApts, no gene assigned.
- D-Xylose [extracellular space] → D-Xylulose 5-phosphate [cytosol]. XYLpts, no gene assigned.
- Nitrite [extracellular space] → Nitrite [cytosol]. Nitrite transport, extracellular, encoded by ABAYE1150 or ABAYE1725 or ABAYE1768 or ABAYE1785.
- 4.4 ATP C10H12N5O13P3 + 0.987 DATP C10H12N5O12P3 + 0.631 DCTP C9H12N3O13P3 + 0.631 DGTP C10H12N5O13P3 + 0.987 DTTP C10H13N2O14P3 → 4.4 ADP C10H12N5O10P2 + 4.4 Phosphate + 3.237 Diphosphate in the cytosol. DNA, no gene assigned.
- →. Dna sink transport reaction, no gene assigned.
- 2.045 ATP C10H12N5O13P3 + 0.686 CTP C9H12N3O14P3 + 0.92 GTP C10H12N5O14P3 + 0.689 UTP C9H11N2O15P3 → 1.25 ADP C10H12N5O10P2 + 1.25 Phosphate + 3.091 Diphosphate + RNA c in the cytosol. RNA, no gene assigned.
- 0.163 CoA + 0.159 FAD + 0.274 FMN C17H19N4O9P + 0.405 Menaquinone 8 + 0.188 NAD+ + 0.168 NADP+ + 0.739 Pyridoxine + 0.281 5,6,7,8-Tetrahydrofolate → Cav c in the cytosol. CAV, no gene assigned.
- 0.12 2-Acyl-sn-glycero-3-phosphoethanolamine (n-C16:0) + 0.168 Cardiolipin (tetrahexadecanoyl, n-C16:0) + 0.548 Phosphatidylethanolamine (dihexadecanoyl, n-C16:0) + 0.302 Phosphatidylglycerol (dihexadecanoyl, n-C16:0) → Phospholipid c in the cytosol. PHOSPHOLIPID, no gene assigned.
- 0.157 Beta hydroxy dodecanoic acid + 0.058 Decanoyl acyl carrier protein + 0.185 Dodecanoyl-ACP + 0.067 Heptadecanoyl-ACP + 0.06 Heptadecenoyl-ACP + 1.082 Hexanoyl acyl carrier protein + 0.74 Hexadecenoyl-ACP + 0.032 Octanoyl acyl carrier protein + 1.443 Octadecenoyl-ACP + 0.012 Pentadecanoyl-ACP + 0.013 Tetradecanoyl-ACP → 3.692 Acyl carrier protein + Lipids c in the cytosol. LIPIDS, no gene assigned.
- 0.079 Beta hydroxy dodecanoic acid + 0.071 Beta hydroxy tetradecanoic acid + 0.037 Dodecanoyl-ACP + 0.018 DTDP-L-rhamnose + 0.821 D-Glucose + 0.014 Hexanoyl acyl carrier protein + 0.182 3-Deoxy-D-manno-2-octulosonate + 0.009 Octanoyl acyl carrier protein + 0.008 Octadecenoyl-ACP + 0.255 UDP N acetyl D galactosamine C17H25N3O17P2 + 0.365 UDP-N-acetyl-D-glucosamine + 0.656 UDPgalactose → 0.068 Acyl carrier protein + 0.068 DTDP C10H13N2O11P2 + Lps c + 1.276 UDP C9H11N2O12P2 in the cytosol. LPS_1, no gene assigned.
- S-Adenosyl-L-homocysteine + H+ + 5 Methyltetrahydropteroyltri L glutamate C25H36N8O12 → S-Adenosyl-L-methionine + Tetrahydropteroyltri L glutamate C24H34N8O12 in the cytosol. 5-methyltetrahydropteroyltriglutamate methyltransferase, no gene assigned.
- 2-Octaprenyl-3-methyl-6-methoxy- 1,4-benzoquinol + S-Adenosyl-L-methionine ⇌ S-Adenosyl-L-homocysteine + H+ + Ubiquinone-8 in the cytosol. ABAH, encoded by ABAYE3834.
- S-Adenosyl-L-methionine + L-Homocysteine → S-Adenosyl-L-homocysteine + H+ + L-Methionine in the cytosol. Homocysteine S-methyltransferase (EC 2.1.1, 2.1.1.10), encoded by ABAYE2871.